Valine, leucine, and isoleucine metabolism in Helicobacter pylori GAM263BFi
Subsystem of AGORA2 Helicobacter pylori GAM263BFi, a genome-scale metabolic model of Helicobacter pylori GAM263BFi, version 2.01. It holds 13 reactions and 7 genes.
Reactions are grouped by the subsystem they have in other AGORA2 strains.

1. (S)-2-Aceto-2-hydroxybutanoate isomerase, EC 1.1.1.86, 5.4.99.3
   (S)-2-Aceto-2-hydroxybutanoate <-> (R)-3-Hydroxy-3-methyl-2-oxopentanoate  (cytoplasm)
   Genes: HMPREF1419_RS06305 or WP_025451392.1 or HMPREF1419_RS06305 or WP_025451392.1

2. (R)-2,3-Dihydroxy-3-methylpentanoate:NADP+ oxidoreductase, EC 1.1.1.86
   (R)-2,3-Dihydroxy-3-methylpentanoate + NADP+ <-> (R)-3-Hydroxy-3-methyl-2-oxopentanoate + H+ + NADPH  (cytoplasm)
   Genes: HMPREF1419_RS06305 or WP_025451392.1 or WP_025451392.1 or HMPREF1419_RS06305

3. Isoleucine Transaminase, EC 2.6.1.42
   2-Oxoglutarate + L-isoleucine <-> 3-methyl-2-oxopentanoate + L-glutamate  (cytoplasm)
   Genes: 1159047.3.610_18.peg

4. 2-oxoisovalerate dehydrogenase (acylating; 3-methyl-2-oxopentanoate), EC 1.2.1.25
   3-methyl-2-oxopentanoate + CoA + NAD+ -> 2-methylbutanoyl-CoA(4-) + CO2 + NADH  (cytoplasm)

5. Leucine Transaminase, EC 2.6.1.42, 2.6.1.6, 2.6.1.67
   2-Oxoglutarate + L-leucine <-> 4-methyl-2-oxopentanoate + L-glutamate  (cytoplasm)
   Genes: 1159047.3.610_18.peg

6. 2-oxoisovalerate dehydrogenase (acylating; 4-methyl-2-oxopentaoate), EC 1.2.1.25
   4-methyl-2-oxopentanoate + CoA + NAD+ <-> CO2 + Isovaleryl-CoA + NADH  (cytoplasm)

7. Valine Transaminase, EC 2.6.1.42, 2.6.1.6
   2-Oxoglutarate + L-valine <-> 3-methyl-2-oxobutanoate + L-glutamate  (cytoplasm)
   Genes: 1159047.3.610_18.peg

8. ketol-acid reductoisomerase (2,3-dihydroxy-3-methylbutanoate), EC 1.1.1.86
   (R)-2,3-Dihydroxy-3-methylbutanoate + NADP+ <-> (S)-2-Acetolactate + H+ + NADPH  (cytoplasm)
   Genes: 1159047.3.1534.peg

9. (S)-2-Acetolactate isomerase, EC 5.4.99.3, 1.1.1.86
   (S)-2-Acetolactate <-> 2-Oxo-3-hydroxyisovalerate  (cytoplasm)
   Genes: 1159047.3.1534.peg

10. ketol-acid reductoisomerase (2,3-dihydroxy-3-methylbutanoate), EC 1.1.1.86
   (R)-2,3-Dihydroxy-3-methylbutanoate + NADP+ <-> 2-Oxo-3-hydroxyisovalerate + H+ + NADPH  (cytoplasm)
   Genes: 1159047.3.1534.peg

11. ketol-acid reductoisomerase (2-Acetolactate), EC 1.1.1.86
   (S)-2-Aceto-2-hydroxybutanoate + H+ + NADPH <-> (R)-2,3-Dihydroxy-3-methylpentanoate + NADP+  (cytoplasm)
   Genes: 1159047.3.1534.peg

12. 2-Methylacetyl-CoA thiolase, EC 2.3.1.16
   2-methylacetoacetyl-CoA(4-) + CoA -> Acetyl-CoA + Propanoyl-CoA  (cytoplasm)
   Genes: HMPREF1419_RS09375

13. 3-oxoacid CoA-transferase (Succinyl-CoA: acetoacetate), EC 2.8.3.5
   Acetoacetate + Succinyl-CoA <-> Acetoacetyl-CoA + Succinate  (cytoplasm)
   Genes: HMPREF1419_RS09365 or HMPREF1419_RS09370